Staphylococcus aureus subsp. aureus str. Newman SEED model (ModelSEED/ProjectNotebooks): genome-scale metabolic model of Staphylococcus aureus subsp. aureus str. Newman
File Staphylococcus aureus subsp. aureus str. Newman.xml in the GitHub repository ModelSEED/ProjectNotebooks.

The model has 1125 reactions, 1162 metabolites and 666 genes. Metabolites by compartment: cytosol 989, extracellular 173.

Subsystems (reactions, genes):
- Reactions with no subsystem: 559, 344
- Exchange and demand reactions: 87, 0
- Fatty Acid Biosynthesis FASII: 33, 12
- Purine conversions: 30, 18
- pyrimidine conversions: 29, 18
- Methionine Biosynthesis: 19, 14
- Folate Biosynthesis: 17, 10
- TCA Cycle: 14, 15
- Branched-Chain Amino Acid Biosynthesis: 13, 9
- De Novo Purine Biosynthesis: 11, 13
- Heme and Siroheme Biosynthesis: 11, 11
- Mevalonate Branch of Isoprenoid Biosynthesis: 10, 9
- Coenzyme A Biosynthesis: 10, 10
- Tryptophan synthesis: 9, 8
- Arginine Biosynthesis: 8, 8
- Isoleucine degradation: 8, 11
- Riboflavin, FMN and FAD metabolism: 8, 5
- Menaquinone and Phylloquinone Biosynthesis: 8, 9
- Histidine Biosynthesis: 8, 9
- n-Phenylalkanoic acid degradation: 8, 5
- Formaldehyde assimilation: Ribulose monophosphate pathway: 8, 7
- Pyruvate metabolism II: acetyl-CoA, acetogenesis from pyruvate: 7, 11
- Common Pathway For Synthesis of Aromatic Compounds (DAHP synthase to chorismate): 7, 7
- Glutamine, Glutamate, Aspartate and Asparagine Biosynthesis: 7, 8
- Lysine Biosynthesis DAP Pathway: 7, 7
- Sialic Acid Metabolism: 6, 7
- Glycolysis and Gluconeogenesis: 6, 6
- NAD and NADP cofactor biosynthesis global: 6, 6
- Glycerol and Glycerol-3-phosphate Uptake and Utilization: 6, 6
- Deoxyribose and Deoxynucleoside Catabolism: 6, 6
- Biotin biosynthesis: 6, 6
- Thiamin biosynthesis: 6, 6
- Pentose phosphate pathway: 5, 4
- Valine degradation: 5, 5
- Glycolate, glyoxylate interconversions: 5, 3
- MLST: 5, 5
- Arginine and Ornithine Degradation: 4, 4
- Lactose and Galactose Uptake and Utilization: 4, 4
- Phenylalanine and Tyrosine Branches from Chorismate: 4, 3
- Leucine Degradation and HMG-CoA Metabolism: 4, 4
- Histidine Degradation: 4, 4
- Pyruvate metabolism I: anaplerotic reactions, PEP: 4, 4
- Threonine and Homoserine Biosynthesis: 4, 5
- Fermentations: Mixed acid: 3, 4
- Butanol Biosynthesis: 3, 4
- Sucrose utilization: 3, 2
- Inositol catabolism: 3, 1
- Serine Biosynthesis: 3, 3
- Pyruvate Alanine Serine Interconversions: 3, 5
- Sucrose Metabolism: 3, 2
- Proline, 4-hydroxyproline uptake and utilization: 3, 2
- Alanine biosynthesis: 3, 5
- Glycerolipid and Glycerophospholipid Metabolism in Bacteria: 3, 7
- Threonine degradation: 2, 2
- CMP-N-acetylneuraminate Biosynthesis: 2, 2
- Acetoin, butanediol metabolism: 2, 1
- Maltose and Maltodextrin Utilization: 2, 2
- Pyridoxin (Vitamin B6) Biosynthesis: 2, 2
- D-Tagatose and Galactitol Utilization: 2, 3
- Polyamine Metabolism: 2, 2
- Proline Synthesis: 2, 1
- Teichoic and lipoteichoic acids biosynthesis: 2, 2
- Pterin biosynthesis: 2, 1
- Methylcitrate cycle: 2, 2
- Beta-Glucoside Metabolism: 2, 1
- Glycine cleavage system: 2, 4
- Protection from Reactive Oxygen Species: 2, 3
- Methylglyoxal Metabolism: 2, 2
- Threonine anaerobic catabolism gene cluster: 2, 2
- Choline and Betaine Uptake and Betaine Biosynthesis: 2, 1
- Phenylalanine synthesis: 2, 2
- D-ribose utilization: 2, 2
- Isoprenoid Biosynthesis: 2, 1
- Fermentations: Lactate: 2, 3
- Mannose Metabolism: 2, 3
- Acetyl-CoA fermentation to Butyrate: 1, 2
- Dihydroxyacetone kinases: 1, 1
- Methicillin resistance in Staphylococci: 1, 1
- Mannitol Utilization: 1, 1
- Lysine degradation: 1, 1
- Fructose utilization: 1, 2
- Protein Acetylation and Deacetylation in Bacteria: 1, 2
- Chitin and N-acetylglucosamine utilization: 1, 1
- Hexitol degradation: 1, 1
- Calvin-Benson cycle: 1, 1
- Murein hydrolase regulation and cell death: 1, 2
- Glu-tRNA(Gln) transamidation: 1, 1
- Inorganic Sulfur Assimilation: 1, 1
- N-linked Glycosylation in Bacteria: 1, 1
- D-gluconate and ketogluconates metabolism: 1, 1
- One-carbon metabolism by tetrahydropterines: 1, 1
- Ubiquinone Biosynthesis: 1, 2
- Trehalose Uptake and Utilization: 1, 1
- Serine-glyoxylate cycle: 1, 1
- Propanediol utilization: 1, 1
- Succinate dehydrogenase: 1, 3
- Coenzyme B12 biosynthesis: 1, 1
- Chorismate Synthesis: 1, 1
- Aromatic amino acid degradation: 1, 1
- Urea decomposition: 1, 3

Biomass reaction Biomass: 40 H2O + 2.09e-06 ATP + 1.59e-06 NAD + 1.42e-06 NADP + 1.38e-06 CoA + 5.97e-06 PPi + 1.34e-06 FAD + 4.27e-06 Pyridoxal phosphate + 2.63e-06 S-Adenosyl-L-methionine + 3.04e-06 AMP + 1.71e-06 Heme + 1.911e-05 Mn2+ + 2.38e-06 GDP + 1.644e-05 Zn2+ + 2.02e-06 GTP + 3.43e-06 GSH + 3.26e-06 CMP + 1.095e-05 Sulfate + 2.19e-06 CTP + 2.48e-06 TPP + 1.668e-05 Cu2+ + 2.628e-05 Ca2+ + 2.37e-06 Tetrahydrofolate + 2.62e-06 CDP + 3.003e-05 Cl- + 1.168e-05 Putrescine + 2.9e-06 GMP + 1.781e-05 Co2+ + 6.7e-07 Calomide + 2.23e-06 10-Formyltetrahydrofolate + 2.695e-05 K+ + 2.8e-06 Riboflavin + 4.379e-05 Mg + 7.1e-06 Spermidine + 2.3e-06 5-Methyltetrahydrofolate + 1.16e-06 Siroheme + 1.14e-06 Bactoprenyl diphosphate + 1.877e-05 Fe2+ + 1.877e-05 fe3 + 1.26e-06 hemeO + 1.12e-06 tcam + 0.026 DNA + 0.0655 mRNA + 0.528 Protein + 2.94e-06 ACP + 1.46e-06 2-Demethylmenaquinone 8 + 1.46e-06 Menaquinone 8 + 1.13e-05 phosphatidylethanolamine dioctadecanoyl + 1.09e-05 Phosphatidylglycerol dioctadecanoyl + 1.44e-06 Ubiquinone-8 + 1.63e-06 Heme D + 7.56e-06 Peptidoglycan polymer (n subunits) + 1.79e-06 glycerol teichoic acid (n=45), linked, unsubstituted + 1.3e-06 glycerol teichoic acid (n=45), linked, D-ala substituted + 9.57e-07 glycerol teichoic acid (n=45), linked, glucose substituted + 1.17e-05 Diisoheptadecanoylphosphatidylethanolamine + 1.17e-05 Dianteisoheptadecanoylphosphatidylethanolamine + 1.13e-05 Diisoheptadecanoylphosphatidylglycerol + 1.13e-05 Dianteisoheptadecanoylphosphatidylglycerol + 3.24e-06 Stearoyllipoteichoic acid (n=24), linked, unsubstituted + 3.26e-06 Isoheptadecanoyllipoteichoic acid (n=24), linked, unsubstituted + 3.26e-06 Anteisoheptadecanoyllipoteichoic acid (n=24), linked, unsubstituted + 1.76e-06 Stearoyllipoteichoic acid (n=24), linked, glucose substituted + 1.77e-06 Isoheptadecanoyllipoteichoic acid (n=24), linked, glucose substituted + 1.77e-06 Anteisoheptadecanoyllipoteichoic acid (n=24), linked, glucose substituted + 1.58e-06 Stearoyllipoteichoic acid (n=24), linked, N-acetyl-D-glucosamine + 1.58e-06 Isoheptadecanoyllipoteichoic acid (n=24), linked, N-acetyl-D-glucosamine + 1.58e-06 Anteisoheptadecanoyllipoteichoic acid (n=24), linked, N-acetyl-D-glucosamine + 2.37e-06 Stearoyllipoteichoic acid (n=24), linked, D-alanine substituted + 2.38e-06 Isoheptadecanoyllipoteichoic acid (n=24), linked, D-alanine substituted + 2.38e-06 Anteisoheptadecanoyllipoteichoic acid (n=24), linked, D-alanine substituted + 5.78e-06 Stearoylcardiolipin (B. subtilis) + 6.01e-06 Isoheptadecanoylcardiolipin (B. subtilis) + 6.01e-06 Anteisoheptadecanoylcardiolipin (B. subtilis) <=> 40 ADP + 40 Phosphate + 40 H+ + 6.7e-07 Dimethylbenzimidazole + 6.7e-07 Cobinamide + Biomass + 2.94e-06 apo-ACP + 1.1607e-05 Peptidoglycan polymer (n-1 subunits)